Path2Models BMID000000142608: Butirosin and neomycin biosynthesis
Organism: Listeria monocytogenes 07PF0776
3 reactions and 2 genes.
The model assigns no subsystems; reactions are grouped by the KEGG pathway of their KEGG reaction, so a group may be only a fragment of its pathway. Arrows are two-way because the pipeline did not curate directions.

reaction | equation | compartment | EC | gene rule | PMID
MNXR2720_i: ATP:D-glucose 6-phosphotransferase | H(+) + beta-D-glucose 6-phosphate(2-) + ADP ⇌ ATP + D-glucopyranose | intracellular | 2.7.1.1, 2.7.1.2 | MUO_06915 | -
MNXR55424_i: FMNH2:NADP+ oxidoreductase | 2 H(+) + flavin mononucleotide + NADPH ⇌ FMNH2 + NADP(+) | intracellular | 1.5.1.-, 1.5.1.29, 1.5.1.38, 1.5.1.39 | MUO_11730 | -
MNXR55427_i: FMNH2:NAD+ oxidoreductase | 2 H(+) + NADH(2-) + flavin mononucleotide ⇌ FMNH2 + NAD(+) | intracellular | 1.5.1.-, 1.5.1.29, 1.5.1.39, 1.5.1.41, 1.5.1.42 | MUO_11730 | -